Path2Models BMID000000141107: Glycolysis / Gluconeogenesis
Organism: Lactobacillus johnsonii (strain FI9785)
30 reactions and 54 genes.
The model assigns no subsystems; reactions are grouped by the KEGG pathway of their KEGG reaction, so a group may be only a fragment of its pathway. Arrows are two-way because the pipeline did not curate directions.

1. D-fructose-1,6-bisphosphate D-glyceraldehyde-3-phosphate-lyase (glycerone-phosphate-forming) (MNXR2184_i), EC 4.1.2.13
   D-fructofuranose 1,6-bisphosphate(4-) ⇌ D-glyceraldehyde 3-phosphate + glycerone phosphate  (intracellular)
   Genes: FI9785_529 or MetaCyc_GJ95_473_MONOMER

2. D-glyceraldehyde-3-phosphate:NAD+ oxidoreductase (phosphorylating) (MNXR2549_i), EC 1.2.1.12, 1.2.1.13, 1.2.1.59
   H(+) + NADH(2-) + 3-phosphonato-D-glyceroyl phosphate(4-) ⇌ D-glyceraldehyde 3-phosphate + NAD(+) + phosphate  (intracellular)
   Genes: FI9785_1336 or MetaCyc_GJ95_1268_MONOMER

3. D-glyceraldehyde-3-phosphate aldose-ketose-isomerase (MNXR5115_i), EC 5.3.1.1
   glycerone phosphate ⇌ D-glyceraldehyde 3-phosphate  (intracellular)
   Genes: FI9785_1334 or MetaCyc_GJ95_1266_MONOMER

4. D-glyceraldehyde-3-phosphate:NADP+ oxidoreductase (phosphorylating) (MNXR2550_i), EC 1.2.1.13, 1.2.1.59
   H(+) + 3-phosphonato-D-glyceroyl phosphate(4-) + NADPH ⇌ NADP(+) + D-glyceraldehyde 3-phosphate + phosphate  (intracellular)
   Genes: FI9785_1336

5. Ethanol:NADP+ oxidoreductase (MNXR649_i), EC 1.1.1.1, 1.1.1.184, 1.1.1.191, 1.1.1.2, 1.1.1.21, 1.1.1.215, 1.1.1.263, 1.1.1.265, 1.1.1.283, 1.1.1.71, 1.1.1.72, 1.1.1.79, 1.1.1.91
   H(+) + NADPH + acetaldehyde ⇌ ethanol + NADP(+)  (intracellular)
   Genes: FI9785_1074 or FI9785_1548

6. ethanol:NAD+ oxidoreductase (MNXR648_i), EC 1.1.1.1, 1.1.1.6, 1.1.1.71, 1.1.1.78
   H(+) + NADH(2-) + acetaldehyde ⇌ ethanol + NAD(+)  (intracellular)
   Genes: FI9785_1074 or FI9785_1548

7. ethanol:cytochrome c oxidoreductase (MNXR59803_i), EC 1.1.2.8
   2 H(+) + 2 ferrocytochrome c + acetaldehyde ⇌ 2 ferricytochrome c + ethanol  (intracellular)
   Genes: FI9785_1074 or FI9785_1548

8. ethanol:cytochrome c oxidoreductase (MNXR61040_i), EC 1.1.2.7
   2 H(+) + 2 a reduced cytochrome cL + acetaldehyde ⇌ ethanol + 2 Cytochrome cL  (intracellular)
   Genes: FI9785_1074 or FI9785_1548

9. (S)-Lactate:NAD+ oxidoreductase (MNXR3215_i), EC 1.1.1.27
   H(+) + NADH(2-) + pyruvate ⇌ (S)-lactate + NAD(+)  (intracellular)
   Genes: FI9785_1528 or FI9785_337 or FI9785_863 or MetaCyc_GJ95_274_MONOMER or MetaCyc_GJ95_803_MONOMER

10. ATP:D-fructose-6-phosphate 1-phosphotransferase (MNXR39694_i), EC 2.7.1.11
   H(+) + D-fructofuranose 1,6-bisphosphate(4-) + ADP ⇌ ATP + beta-D-fructofuranose 6-phosphate(2-)  (intracellular)
   Genes: FI9785_1130

11. alpha-D-Glucose 6-phosphate ketol-isomerase (MNXR35757_i), EC 5.3.1.9
   beta-D-fructofuranose 6-phosphate(2-) ⇌ alpha-D-glucose 6-phosphate(2-)  (intracellular)
   Genes: FI9785_1286

12. Protein-N(pai)-phosphohistidine:sugar N(pai)-phosphotransferase (MNXR15133_i), EC 2.7.1.69
   2 H(+) + alpha-D-glucose 6-phosphate(2-) + Protein histidine ⇌ D-glucopyranose + Protein N(pi)-phospho-L-histidine  (intracellular)
   Genes: FI9785_1618

13. alpha-D-Glucose 1-phosphate 1,6-phosphomutase (MNXR34277_i), EC 5.4.2.10, 5.4.2.2, 5.4.2.5, 5.4.2.6, 5.4.2.8
   alpha-D-glucose 6-phosphate(2-) ⇌ alpha-D-glucose 1-phosphate(2-)  (intracellular)
   Genes: FI9785_1346 or MetaCyc_GJ95_1279_MONOMER

14. alpha-D-Glucose 6-phosphate ketol-isomerase (MNXR6501_i), EC 5.1.3.15, 5.3.1.9
   alpha-D-glucose 6-phosphate(2-) ⇌ beta-D-glucose 6-phosphate(2-)  (intracellular)
   Genes: FI9785_1286

15. D-glucose-6-phosphate aldose-ketose-isomerase (MNXR31472_i), EC 5.3.1.9
   beta-D-fructofuranose 6-phosphate(2-) ⇌ beta-D-glucose 6-phosphate(2-)  (intracellular)
   Genes: FI9785_1286 or MetaCyc_GJ95_1217_MONOMER

16. Arbutin 6-phosphate glucohydrolase (MNXR15930_i), EC 3.2.1.86
   H2O + arbutin 6-phosphate ⇌ hydroquinone + beta-D-glucose 6-phosphate(2-)  (intracellular)
   Genes: FI9785_1604 or FI9785_260 or FI9785_265 or FI9785_270 or MetaCyc_GJ95_197_MONOMER or MetaCyc_GJ95_202_MONOMER or MetaCyc_GJ95_207_MONOMER or MetaCyc_GJ95_1570_MONOMER

17. Salicin 6-phosphate glucohydrolase (MNXR54928_i), EC 3.2.1.86
   H2O + salicin-6-phosphate ⇌ salicyl alcohol + beta-D-glucose 6-phosphate(2-)  (intracellular)
   Genes: FI9785_1604 or FI9785_260 or FI9785_265 or FI9785_270 or MetaCyc_GJ95_197_MONOMER or MetaCyc_GJ95_202_MONOMER or MetaCyc_GJ95_207_MONOMER or MetaCyc_GJ95_1570_MONOMER

18. ATP:beta-D-glucose 6-phosphotransferase (MNXR5673_i), EC 2.7.1.1, 2.7.1.2
   H(+) + beta-D-glucose 6-phosphate(2-) + ADP ⇌ beta-D-glucose + ATP  (intracellular)

19. D-glucose 1-epimerase (MNXR6549_i), EC 5.1.3.3
   beta-D-glucose ⇌ alpha-D-glucose  (intracellular)
   Genes: FI9785_1347

20. D-Fructose-1,6-bisphosphate 1-phosphohydrolase (MNXR39683_i), EC 3.1.3.11
   H2O + D-fructofuranose 1,6-bisphosphate(4-) ⇌ beta-D-fructofuranose 6-phosphate(2-) + phosphate  (intracellular)
   Genes: FI9785_1130 or MetaCyc_GJ95_1258_MONOMER

21. ADP:D-fructose-6-phosphate 1-phosphotransferase (MNXR39702_i), EC 2.7.1.146
   H(+) + AMP + D-fructofuranose 1,6-bisphosphate(4-) ⇌ ADP + beta-D-fructofuranose 6-phosphate(2-)  (intracellular)
   Genes: FI9785_1130

22. ATP:3-phospho-D-glycerate 1-phosphotransferase (MNXR4189_i), EC 2.7.2.3
   3-phosphonato-D-glyceroyl phosphate(4-) + ADP ⇌ 3-phospho-D-glycerate + ATP  (intracellular)
   Genes: FI9785_1335 or MetaCyc_GJ95_1267_MONOMER

23. 2-Phospho-D-glycerate 2,3-phosphomutase (MNXR4195_i), EC 5.4.2.1, 5.4.2.4
   3-phospho-D-glycerate ⇌ 2-phospho-D-glycerate  (intracellular)
   Genes: FI9785_1217 or FI9785_1622 or FI9785_1688 or FI9785_1689 or FI9785_233 or FI9785_402 or FI9785_407 or FI9785_963 or MetaCyc_GJ95_341_MONOMER or MetaCyc_GJ95_172_MONOMER or MetaCyc_GJ95_346_MONOMER or MetaCyc_GJ95_899_MONOMER or MetaCyc_GJ95_1147_MONOMER or MetaCyc_GJ95_1588_MONOMER

24. 2-phospho-D-glycerate hydro-lyase (phosphoenolpyruvate-forming) (MNXR1898_i), EC 4.2.1.11
   H2O + phosphoenolpyruvate ⇌ 2-phospho-D-glycerate  (intracellular)
   Genes: FI9785_1333 or FI9785_851 or MetaCyc_GJ95_1265_MONOMER

25. ATP:pyruvate 2-O-phosphotransferase (MNXR4545_i), EC 2.7.1.40
   pyruvate + ATP ⇌ H(+) + ADP + phosphoenolpyruvate  (intracellular)
   Genes: FI9785_1129 or MetaCyc_GJ95_1062_MONOMER

26. ATP:oxaloacetate carboxy-lyase (transphosphorylating;phosphoenolpyruvate-forming) (MNXR4383_i), EC 4.1.1.49
   CO(2) + ADP + phosphoenolpyruvate ⇌ ATP + oxaloacetate  (intracellular)
   Genes: FI9785_216 or FI9785_926 or MetaCyc_GJ95_155_MONOMER

27. GTP:oxaloacetate carboxy-lyase (adding GTP;phosphoenolpyruvate-forming) (MNXR55831_i), EC 4.1.1.32
   H(+) + oxaloacetate + GTP ⇌ CO(2) + GDP(2-) + phosphoenolpyruvate  (intracellular)
   Genes: FI9785_216 or FI9785_926

28. pyruvate:thiamin diphosphate acetaldehydetransferase (decarboxylating) (MNXR59103_i), EC 1.2.4.1, 2.2.1.6, 4.1.1.1
   H(+) + H(+) + pyruvate + Thiamine diphosphate ⇌ CO(2) + 2-Hydroxyethyl-ThPP  (intracellular)
   Genes: FI9785_1083

29. ITP:oxaloacetate carboxy-lyase (adding ITP; phosphoenolpyruvate-forming) (MNXR57656_i), EC 4.1.1.32, 4.1.1.49
   H(+) + CO(2) + phosphoenolpyruvate + IDP ⇌ ITP(3-) + oxaloacetate  (intracellular)
   Genes: FI9785_216 or FI9785_926

30. pyruvate:ferredoxin 2-oxidoreductase (CoA-acetylating) (MNXR56605_i), EC 1.2.7.-, 1.2.7.1
   H(+) + CO(2) + reduced ferredoxin + acetyl-CoA(4-) ⇌ CoA + oxidized ferredoxin + pyruvate  (intracellular)

Genes: FI9785_529, MetaCyc_GJ95_473_MONOMER, FI9785_1074, FI9785_1548, FI9785_1528, FI9785_337, FI9785_863, MetaCyc_GJ95_274_MONOMER, MetaCyc_GJ95_803_MONOMER, FI9785_1129, MetaCyc_GJ95_1062_MONOMER, FI9785_1333, FI9785_851, MetaCyc_GJ95_1265_MONOMER, FI9785_1217, FI9785_1622, FI9785_1688, FI9785_1689, FI9785_233, FI9785_402, FI9785_407, FI9785_963, MetaCyc_GJ95_341_MONOMER, MetaCyc_GJ95_172_MONOMER, MetaCyc_GJ95_346_MONOMER, MetaCyc_GJ95_899_MONOMER, MetaCyc_GJ95_1147_MONOMER, MetaCyc_GJ95_1588_MONOMER, FI9785_1336, MetaCyc_GJ95_1268_MONOMER, FI9785_1334, MetaCyc_GJ95_1266_MONOMER, FI9785_1130, FI9785_1618, FI9785_1286, FI9785_1346, MetaCyc_GJ95_1279_MONOMER, MetaCyc_GJ95_1217_MONOMER, FI9785_1347, FI9785_1335, MetaCyc_GJ95_1267_MONOMER, FI9785_1604, FI9785_260, FI9785_265, FI9785_270, MetaCyc_GJ95_197_MONOMER, MetaCyc_GJ95_202_MONOMER, MetaCyc_GJ95_207_MONOMER, MetaCyc_GJ95_1570_MONOMER, FI9785_216, FI9785_926, MetaCyc_GJ95_155_MONOMER, FI9785_1083, MetaCyc_GJ95_1258_MONOMER